Transport reactions in Homo sapiens (part 17 of 19)
Subsystem of blankName (MetNetComp/sbml2escher), a genome-scale metabolic model of Homo sapiens. It holds 4157 reactions and 563 genes.

- 2-methoxyestradiol-17beta [cytosol] + ATP [cytosol] + H2O [cytosol] → ADP [cytosol] + H+ [cytosol] + Pi [cytosol] + 2-methoxyestradiol-17beta [extracellular]. Transport of 2-Methoxyestradiol-17Beta, Extracellular, encoded by ABCB1. PMID 15290871.
- 21-hydroxyallopregnanolone [cytosol] + ATP [cytosol] + H2O [cytosol] → ADP [cytosol] + H+ [cytosol] + Pi [cytosol] + 21-hydroxyallopregnanolone [extracellular]. Transport of 21-Hydroxyallopregnanolone, Extracellular, encoded by ABCB1. PMID 15290871.
- 11-deoxycortisol [cytosol] + ATP [cytosol] + H2O [cytosol] → ADP [cytosol] + H+ [cytosol] + Pi [cytosol] + 11-deoxycortisol [extracellular]. Transport of 11-Deoxycortisol, Extracellular, encoded by ABCB1. PMID 15290871.
- 11-deoxycorticosterone [cytosol] + ATP [cytosol] + H2O [cytosol] → ADP [cytosol] + H+ [cytosol] + Pi [cytosol] + 11-deoxycorticosterone [extracellular]. Transport of 11-Deoxycorticosterone, Extracellular, encoded by ABCB1. PMID 15290871.
- ATP [cytosol] + H2O [cytosol] + pregnenolone [cytosol] → ADP [cytosol] + H+ [cytosol] + Pi [cytosol] + pregnenolone [extracellular]. Transport of Pregnenolone, Extracellular, encoded by ABCB1. PMID 15290871.
- allopregnanolone [cytosol] + ATP [cytosol] + H2O [cytosol] → ADP [cytosol] + H+ [cytosol] + Pi [cytosol] + allopregnanolone [extracellular]. Transport of Allopregnanolone, Extracellular, encoded by ABCB1. PMID 15290871.
- 17alpha-hydroxyprogesterone [cytosol] + ATP [cytosol] + H2O [cytosol] → ADP [cytosol] + H+ [cytosol] + Pi [cytosol] + 17alpha-hydroxyprogesterone [extracellular]. Transport of 17Alpha-Hydroxyprogesterone, Extracellular, encoded by ABCB1. PMID 15290871.
- 17alpha-hydroxypregnenolone [cytosol] + ATP [cytosol] + H2O [cytosol] → ADP [cytosol] + H+ [cytosol] + Pi [cytosol] + 17alpha-hydroxypregnenolone [extracellular]. Transport of 17Alpha-Hydroxypregnenolone, Extracellular, encoded by ABCB1. PMID 15290871.
- 5alpha-pregnane-3,20-dione [cytosol] + ATP [cytosol] + H2O [cytosol] → ADP [cytosol] + H+ [cytosol] + Pi [cytosol] + 5alpha-pregnane-3,20-dione [extracellular]. Transport of 5Alpha-Pregnane-3, 20-Dione, Extracellular, encoded by ABCB1. PMID 15290871.
- ATP [cytosol] + H2O [cytosol] + pregnenolone sulfate [cytosol] → ADP [cytosol] + H+ [cytosol] + Pi [cytosol] + pregnenolone sulfate [extracellular]. Transport of Pregnenolone Sulfate, Extracellular, encoded by ABCB1. PMID 15290871.
- 17alpha-hydroxypregnenolone sulfate [cytosol] + ATP [cytosol] + H2O [cytosol] → ADP [cytosol] + H+ [cytosol] + Pi [cytosol] + 17alpha-hydroxypregnenolone sulfate [extracellular]. Transport of 17Alpha-Hydroxypregnenolone Sulfate, Extracellular, encoded by ABCB1. PMID 15290871.
- 4-hydroxy-2-nonenal [cytosol] + ATP [cytosol] + H2O [cytosol] → ADP [cytosol] + H+ [cytosol] + Pi [cytosol] + 4-hydroxy-2-nonenal [extracellular]. Transport (ATP-Dependent) into Extracellular Space (EC 3.6.3.44), encoded by ABCC1. PMID 17121932.
- D-glucarate [extracellular] ⇌ D-glucarate [cytosol]. Transport by Glut-5 Transporter into Extracellular Space, encoded by SLC2A5. PMID 23084044.
- 2-hydroxyphenylacetate [cytosol] + H+ [cytosol] ⇌ H+ [extracellular] + 2-hydroxyphenylacetate [extracellular]. 2-Hydroxyphenylacetate Proton Symport, Cytosol (EC 3.6.3.44), encoded by SLC16A1. PMID 15686408.
- N8-acetylspermidine [cytosol] ⇌ N8-acetylspermidine [extracellular]. N (8)-Acetylspermidinium Transport, Cytosol, encoded by SLC22A1. PMID 23851697.
- N-methylhistamine [cytosol] ⇌ N-methylhistamine [extracellular]. Facilitated Diffusion Through Uniport Oct1 into Extracellular Space (EC 3.6.3.44), encoded by SLC22A3. PMID 12883891, 16648665.
- N-methylsalsolinol [cytosol] ⇌ N-methylsalsolinol [extracellular]. Facilitated Diffusion Through Uniport Oct2 into Extracellular Space, encoded by SLC22A2. PMID 17460754.
- H+ [cytosol] + N-methylsalsolinol [cytosol] ⇌ H+ [extracellular] + N-methylsalsolinol [extracellular]. Transport by Pmat Transporter into Extracellular Space (EC 3.6.3.44), encoded by SLC29A4. PMID 26376205.
- salsolinol [cytosol] ⇌ salsolinol [extracellular]. Facilitated Diffusion Through Uniport Oct2 into Extracellular Space (EC 3.6.3.44), encoded by SLC22A2. PMID 17460754.
- H+ [extracellular] + 2-oxobutyrate [extracellular] ⇌ 2-oxobutyrate [cytosol] + H+ [cytosol]. Transport by Monocarboxylate Transporter-2 into Extracellular Space, encoded by SLC16A7. PMID 9786900, 17502341.
- 2-oxobutyrate [cytosol] + H+ [cytosol] → 2-oxobutyrate [mitochondria] + H+ [mitochondria]. MAR05348, encoded by SLC16A8 or SLC16A6 or SLC16A7 or SLC16A3 or SLC16A1 or SLC16A4 or SLC16A5. PMID 12107270, 12739169, 12829793, 17245649, 18375207, 8476015, 8557697, 9786900.
- 2-oxobutyrate [mitochondria] + H+ [inner mitochondria] → 2-oxobutyrate [cytosol] + H+ [mitochondria]. MAR05349, encoded by SLC16A8 or SLC16A6 or SLC16A7 or SLC16A3 or SLC16A1 or SLC16A4 or SLC16A5. PMID 17603022, 6240978, 7876265.
- ATP [cytosol] + H2O [cytosol] + protoporphyrin [cytosol] → ADP [cytosol] + H+ [cytosol] + Pi [cytosol] + protoporphyrin [extracellular]. Transport by ABCg2 into Extracellular Space (EC 3.6.3.44), encoded by ABCG2. PMID 20705604.
- H+ [cytosol] + tyramine [cytosol] ⇌ H+ [extracellular] + tyramine [extracellular]. Tyraminium Proton Symport, Cytosol (EC 3.6.3.44), encoded by SLC29A4. PMID 16099839.
- tyramine [cytosol] ⇌ tyramine [extracellular]. Tyraminium Transport, Cytosol (EC 3.6.3.44), encoded by SLC22A2 or SLC22A3 or SLC22A1. PMID 16722235.
- H+ [cytosol] + tryptamine [cytosol] ⇌ H+ [extracellular] + tryptamine [extracellular]. Tryptaminium Transport, Cytosol, encoded by SLC29A4. PMID 16099839, 22396231.
- Na+ [extracellular] + selenomethionine [extracellular] → Na+ [cytosol] + selenomethionine [cytosol]. Transport in via Sodium Symport into Extracellular Space, encoded by (CLTRN and SLC6A19) or (ACE2 and SLC6A19) or SLC38A1 or SLC38A2 or SLC22A5. PMID 2723818.
- selenomethionine [extracellular] ⇌ selenomethionine [cytosol]. Assumed Passive Diffusion into Extracellular Space, no gene assigned.
- 5(S)-HEPE [cytosol] + ATP [cytosol] + H2O [cytosol] → ADP [cytosol] + H+ [cytosol] + Pi [cytosol] + 5(S)-HEPE [extracellular]. Transport (ATP-Dependent) into Extracellular Space, encoded by ABCC1 or ABCC4. PMID 18353444, 23945567.
- 5,15-DiHETE [cytosol] + ATP [cytosol] + H2O [cytosol] → ADP [cytosol] + H+ [cytosol] + Pi [cytosol] + 5,15-DiHETE [extracellular]. Transport (ATP-Dependent) into Extracellular Space (EC 3.6.3.44), encoded by ABCC1 or ABCC4. PMID 18353444, 23945567.
- 15-deoxy-prostaglandin J2 [cytosol] + ATP [cytosol] + H2O [cytosol] → ADP [cytosol] + H+ [cytosol] + Pi [cytosol] + 15-deoxy-prostaglandin J2 [extracellular]. Transport (ATP-Dependent) into Extracellular Space, encoded by ABCC1 or ABCC4. PMID 12835412, 18353444.
- 11-dehydro-thromboxane B2 [cytosol] + ATP [cytosol] + H2O [cytosol] → ADP [cytosol] + H+ [cytosol] + Pi [cytosol] + 11-dehydro-thromboxane B2 [extracellular]. Transport (ATP-Dependent) into Extracellular Space (EC 3.6.3.44), encoded by ABCC1 or ABCC4. PMID 12835412, 18353444.
- quinonoid dihydrobiopterin [extracellular] ⇌ quinonoid dihydrobiopterin [cytosol]. Transport by Ent1/Ent2 into Extracellular Space, encoded by SLC29A1 or SLC29A2. PMID 20956085.
- ATP [cytosol] + H2O [cytosol] + sphingosine-1-phosphate [cytosol] → ADP [cytosol] + H+ [cytosol] + Pi [cytosol] + sphingosine-1-phosphate [extracellular]. Export Mediated by ATP Binding Cassette (ABC) Transporters (EC 3.6.3.44), encoded by ABCC1 or ABCA1.
- 1,3-diaminopropane [cytosol] ⇌ 1,3-diaminopropane [extracellular]. Facilitated Diffusion Through Uniport Octs Transporters into Extracellular Space, encoded by SLC22A2 or SLC22A3 or SLC22A1. PMID 23458604, 21128598.
- 3,4-dihydroxyphenylacetate [cytosol] ⇌ 3,4-dihydroxyphenylacetate [extracellular]. (3, 4-Dihydroxyphenyl)Acetate (Dopac) Transport, Cytosol, encoded by SLC22A8 or SLC22A6. PMID 14737013.
- 3,4-dihydroxymandelate [cytosol] ⇌ 3,4-dihydroxymandelate [extracellular]. 3, 4-Dihydroxymandelate Transport, Cytosol, encoded by SLC22A8 or SLC22A6. PMID 14737013.
- 5-methoxytryptophol [cytosol] ⇌ 5-methoxytryptophol [extracellular]. 5-Methoxytryptophol Transport, Cytosol, encoded by SLC22A8 or SLC22A6. PMID 14737013.
- isobutyrylglycine [mitochondria] → isobutyrylglycine [cytosol]. Transport of Isobutyrylglycine into Cytosol, no gene assigned. PMID 20836999.
- isobutyrylglycine [cytosol] → isobutyrylglycine [extracellular]. Transport of Isobutyrylglycine into Extracellular Space (EC 3.1.2.2), no gene assigned. PMID 20836999.
- N-acetyl-L-cysteine [mitochondria] ⇌ N-acetyl-L-cysteine [cytosol]. Transport of N-Acetyl-L-Cysteine into Cytosol, no gene assigned.
- N-acetyl-L-cysteine [cytosol] ⇌ N-acetyl-L-cysteine [extracellular]. Transport of N-Acetyl-L-Cysteine into Extracellular Space, no gene assigned.
- 4-coumarate [mitochondria] ⇌ 4-coumarate [cytosol]. Transport of Trans-4-Coumarate, Mitochondrial, no gene assigned.
- 4-hydroxybenzoate [cytosol] → 4-hydroxybenzoate [extracellular]. Transport of 4-Hydroxybenzoate, Extracellular Space, no gene assigned.
- succinate semialdehyde [mitochondria] ⇌ succinate semialdehyde [cytosol]. Transport of Succinic Semialdehyde, Mitochondrial, no gene assigned.
- succinate semialdehyde [cytosol] ⇌ succinate semialdehyde [extracellular]. Transport of Succinic Semialdehyde, Extracellular Space (EC 3.1.2.2), no gene assigned.
- 15(R)-HEPE [endoplasmic reticulum] + ATP [endoplasmic reticulum] + H2O [endoplasmic reticulum] → 15(R)-HEPE [cytosol] + ADP [endoplasmic reticulum] + H+ [endoplasmic reticulum] + Pi [endoplasmic reticulum]. Transport of 15(R)-HEPE, Endoplasmatic Reticulum, Active Transport, no gene assigned. PMID 24653705, 9831619, 5555776, 23104810.
- 15(R)-HEPE [cytosol] + ATP [cytosol] + H2O [cytosol] → ADP [cytosol] + H+ [cytosol] + Pi [cytosol] + 15(R)-HEPE [extracellular]. Transport of 15(R)-HEPE, Extracellular Space, Active Transport (EC 3.1.2.2), no gene assigned. PMID 24653705, 9831619, 5555776, 23104810.
- ecgonine-methyl ester [endoplasmic reticulum] ⇌ ecgonine-methyl ester [cytosol]. Transport of Succinic Semialdehyde, Mitochondrial, no gene assigned.
- ecgonine-methyl ester [cytosol] ⇌ ecgonine-methyl ester [extracellular]. Transport of Succinic Semialdehyde, Extracellular Space, no gene assigned.
- 12-hydroxy-arachidonate [endoplasmic reticulum] + ATP [endoplasmic reticulum] + H2O [endoplasmic reticulum] → ADP [endoplasmic reticulum] + H+ [endoplasmic reticulum] + Pi [endoplasmic reticulum] + 12-hydroxy-arachidonate [cytosol]. Transport of 12 Hydroxy Arachidonic Acid, Endoplasmatic Reticulum, Active Transport, no gene assigned. PMID 9831619, 5555776, 23104810.
- ATP [cytosol] + H2O [cytosol] + 12-hydroxy-arachidonate [cytosol] → ADP [cytosol] + H+ [cytosol] + Pi [cytosol] + 12-hydroxy-arachidonate [extracellular]. Transport of 12 Hydroxy Arachidonic Acid, Extracellular Space, Active Transport, no gene assigned. PMID 9831619, 5555776, 23104810.
- 18-hydroxy-arachidonate [endoplasmic reticulum] + ATP [endoplasmic reticulum] + H2O [endoplasmic reticulum] → ADP [endoplasmic reticulum] + H+ [endoplasmic reticulum] + Pi [endoplasmic reticulum] + 18-hydroxy-arachidonate [cytosol]. Transport of 18 Hydroxy Arachidonic Acid, Endoplasmatic Reticulum, Active Transport, no gene assigned. PMID 9831619, 5555776, 23104810.
- ATP [cytosol] + H2O [cytosol] + 18-hydroxy-arachidonate [cytosol] → ADP [cytosol] + H+ [cytosol] + Pi [cytosol] + 18-hydroxy-arachidonate [extracellular]. Transport of 18 Hydroxy Arachidonic Acid, Extracellular Space, Active Transport, no gene assigned. PMID 9831619, 5555776, 23104810.
- squalene [endoplasmic reticulum] → squalene [cytosol]. Transport of Squalene, Endoplasmatic Reticulum, within Chylomicron, no gene assigned. PMID 10998465.
- squalene [cytosol] → squalene [extracellular]. Transport of Squalene, Extracellular Space, within Chylomicron, no gene assigned. PMID 10998465.
- 5-guanidino-2-oxopentanoate [peroxisome] ⇌ 5-guanidino-2-oxopentanoate [cytosol]. Transport of 5-Guanidino-2-Oxopentanoic Acid, Peroxisomal, no gene assigned.
- 5-guanidino-2-oxopentanoate [cytosol] ⇌ 5-guanidino-2-oxopentanoate [extracellular]. Transport of 5-Guanidino-2-Oxopentanoic Acid, Extracellular, no gene assigned.
- ATP [cytosol] + dehydroepiandrosterone [cytosol] + H2O [cytosol] → ADP [cytosol] + H+ [cytosol] + Pi [cytosol] + dehydroepiandrosterone [extracellular]. Transport of 3Beta-Hydroxyandrost-5-En-17-One, no gene assigned. PMID 15448171.
- 16alpha-hydroxydehydroepiandrosterone [endoplasmic reticulum] + ATP [cytosol] + H2O [cytosol] → ADP [cytosol] + H+ [cytosol] + Pi [cytosol] + 16alpha-hydroxydehydroepiandrosterone [cytosol]. Transport of 16Alpha-Hydroxydehydroepiandrosterone, Endoplasmatic Reticulum, no gene assigned. PMID 15290871.
- ATP [cytosol] + H2O [cytosol] + 16alpha-hydroxydehydroepiandrosterone [cytosol] → ADP [cytosol] + H+ [cytosol] + Pi [cytosol] + 16alpha-hydroxydehydroepiandrosterone [extracellular]. Transport of 16Alpha-Hydroxydehydroepiandrosterone, Extracellular, encoded by ABCB1. PMID 15290871.
- 5alpha-androstane-3,17-dione [endoplasmic reticulum] + ATP [cytosol] + H2O [cytosol] → 5alpha-androstane-3,17-dione [cytosol] + ADP [cytosol] + H+ [cytosol] + Pi [cytosol]. Transport of 5Alpha-Androstane-3, 17-Dione, Endoplasmatic Reticulum, no gene assigned. PMID 15290871.
- 5alpha-androstane-3,17-dione [cytosol] + ATP [cytosol] + H2O [cytosol] → ADP [cytosol] + H+ [cytosol] + Pi [cytosol] + 5alpha-androstane-3,17-dione [extracellular]. Transport of 5Alpha-Androstane-3, 17-Dione, Extracellular, encoded by ABCB1. PMID 15290871.
- ATP [cytosol] + estrone [cytosol] + H2O [cytosol] → ADP [cytosol] + H+ [cytosol] + Pi [cytosol] + estrone [extracellular]. Transport of Estrone, Extracellular, no gene assigned. PMID 15290871, 11105986.
- 2-hydroxyestrone [cytosol] + ATP [cytosol] + H2O [cytosol] → ADP [cytosol] + H+ [cytosol] + Pi [cytosol] + 2-hydroxyestrone [extracellular]. Transport of 2-Hydroxyestrone, Extracellular, no gene assigned. PMID 15290871, 11105986.
- cholesterol-ester-palm [endoplasmic reticulum] → cholesterol-ester-palm [cytosol]. Transport of Cholesterol-Ester-Palm, Endoplasmatic Reticulum, within Lipoproteins, no gene assigned. PMID 10998465.
- cholesterol-ester-palm [cytosol] → cholesterol-ester-palm [extracellular]. Transport of Cholesterol-Ester-Palm, Extracellular Space, within Lipoproteins, no gene assigned. PMID 10998465.
- 24-hydroxycholesterol [endoplasmic reticulum] → 24-hydroxycholesterol [cytosol]. Transport of (24S)-24-Hydroxycholesterol, Endoplasmatic Reticulum, within Lipoproteins, no gene assigned. PMID 10998465.
- 24-hydroxycholesterol [cytosol] → 24-hydroxycholesterol [extracellular]. Transport of (24S)-24-Hydroxycholesterol, Extracellular Space, within Lipoproteins, no gene assigned. PMID 10998465.
- 25-hydroxycholesterol [endoplasmic reticulum] → 25-hydroxycholesterol [cytosol]. Transport of 25-Hydroxycholesterol, Endoplasmatic Reticulum, within Lipoproteins, no gene assigned. PMID 10998465.
- 25-hydroxycholesterol [cytosol] → 25-hydroxycholesterol [extracellular]. Transport of 25-Hydroxycholesterol, Extracellular Space, within Lipoproteins, no gene assigned. PMID 10998465.
- desmosterol [endoplasmic reticulum] → desmosterol [cytosol]. Transport of Desmosterol, Endoplasmatic Reticulum, within Lipoproteins, no gene assigned. PMID 10998465.
- desmosterol [cytosol] → desmosterol [extracellular]. Transport of Desmosterol, Extracellular Space, within Lipoproteins, no gene assigned. PMID 10998465.
- 3-iodo-L-tyrosine [cytosol] + Na+ [extracellular] ⇌ Na+ [cytosol] + 3-iodo-L-tyrosine [extracellular]. Transport of 3-Iodo-L-Tyrosine, no gene assigned.
- 3,5-diiodo-L-tyrosine [cytosol] + Na+ [extracellular] ⇌ Na+ [cytosol] + 3,5-diiodo-L-tyrosine [extracellular]. Transport of 3, 5-Diiodo-L-Tyrosine, no gene assigned.
- 13-cis-retinoate [cytosol] ⇌ 13-cis-retinoate [extracellular]. Transport of 13-Cis-Retinoate, no gene assigned.
- 9-cis-retinoate [cytosol] ⇌ 9-cis-retinoate [extracellular]. Transport of 9-Cis-Retinoate, no gene assigned.
- 2,5-dihydroxybenzoate [cytosol] ⇌ 2,5-dihydroxybenzoate [extracellular]. 2, 5-Dihydroxybenzoate Diffusion, Cytosol, no gene assigned.
- formyl-N-acetyl-5-methoxykynurenamine [cytosol] ⇌ formyl-N-acetyl-5-methoxykynurenamine [extracellular]. Formyl-N-Acetyl-5-Methoxykynurenamine Diffusion, Cytosol, no gene assigned.
- peroxynitrite [cytosol] ⇌ peroxynitrite [extracellular]. Peroxynitrite Diffusion, Cytosol, no gene assigned. PMID 19267456.
- homocysteine-thiolactone [cytosol] ⇌ homocysteine-thiolactone [extracellular]. Transport of HomocysteineThiolactone, no gene assigned. PMID 22406444.
- ATP [cytosol] + gamma-glutamyl-cysteine [cytosol] + H2O [cytosol] → ADP [cytosol] + H+ [cytosol] + Pi [cytosol] + gamma-glutamyl-cysteine [extracellular]. Transport (ATP-Dependent) into Extracellular Space, no gene assigned. PMID 12897433.
- melatonin [cytosol] → melatonin [extracellular]. Melatonin Diffusion, Cytosol, no gene assigned. PMID 15649735.
- 6-hydroxymelatonin [cytosol] → 6-hydroxymelatonin [extracellular]. 6-Hydroxymelatonin Diffusion, Cytosol, no gene assigned.
- picolinic acid [cytosol] ⇌ picolinic acid [extracellular]. Assumed Passive Diffusion into Extracellular Space, no gene assigned.
- uroporphyrin I [cytosol] ⇌ uroporphyrin I [extracellular]. Assumed Passive Diffusion into Extracellular Space, no gene assigned.
- porphobilinogen [cytosol] ⇌ porphobilinogen [extracellular]. Assumed Passive Diffusion into Extracellular Space, no gene assigned.
- propane-1,2-diol [cytosol] ⇌ propane-1,2-diol [extracellular]. Assumed Passive Diffusion into Extracellular Space, no gene assigned.
- S-adenosylmethioninamine [cytosol] ⇌ S-adenosylmethioninamine [extracellular]. Assumed Passive Diffusion into Extracellular Space, no gene assigned. PMID 12031851.
- L-xylulose [cytosol] ⇌ L-xylulose [extracellular]. Assumed Passive Diffusion into Extracellular Space, no gene assigned.
- D-xylulose [cytosol] ⇌ D-xylulose [extracellular]. Assumed Passive Diffusion into Extracellular Space, no gene assigned.
- D-gluconic acid [cytosol] ⇌ D-gluconic acid [extracellular]. Assumed Passive Diffusion into Extracellular Space, no gene assigned.
- malonic-dialdehyde [cytosol] ⇌ malonic-dialdehyde [extracellular]. Assumed Passive Diffusion into Extracellular Space, no gene assigned. PMID 7132582.
- Methanethiol [cytosol] ⇌ Methanethiol [extracellular]. Assumed Passive Diffusion into Extracellular Space, no gene assigned.
- imidazole-4-acetate [extracellular] ⇌ imidazole-4-acetate [cytosol]. Assumed Passive Diffusion into Extracellular Space, no gene assigned.
- sphinganine [extracellular] ⇌ sphinganine [cytosol]. Passive Diffusion into Extracellular Space, no gene assigned. PMID 16009329, 25133174.
- sphinganine [cytosol] ⇌ sphinganine [endoplasmic reticulum]. MAR08737, no gene assigned.
- sphinganine [cytosol] ⇌ sphinganine [nucleus]. Sphinganine Intracellular Transport, no gene assigned.
- sphinganine [cytosol] ⇌ sphinganine [Golgi apparatus]. Sphinganine Intracellular Transport, no gene assigned.
- 2-arachidonoylglycerol [cytosol] ⇌ 2-arachidonoylglycerol [extracellular]. Assumed Passive Diffusion into Extracellular Space, no gene assigned. PMID 16808043, 25817877.
- 12,13-hydroxyoctadec-9(z)-enoate [cytosol] + ATP [cytosol] + H2O [cytosol] → ADP [cytosol] + H+ [cytosol] + Pi [cytosol] + 12,13-hydroxyoctadec-9(z)-enoate [extracellular]. Transport (ATP-Dependent) into Extracellular Space, no gene assigned. PMID 9831619, 5555776, 23104810.
- 9,10-hydroxyoctadec-12(Z)-enoate [cytosol] + ATP [cytosol] + H2O [cytosol] → ADP [cytosol] + H+ [cytosol] + Pi [cytosol] + 9,10-hydroxyoctadec-12(Z)-enoate [extracellular]. Transport (ATP-Dependent) into Extracellular Space, no gene assigned. PMID 9831619, 5555776, 23104810.
- fructose-1,6-bisphosphate [cytosol] ⇌ fructose-1,6-bisphosphate [extracellular]. Transport to Extracellular Space, no gene assigned.
- cocaine [extracellular] ⇌ cocaine [cytosol]. Transport of Cocaine, no gene assigned.
- cocaine [cytosol] ⇌ cocaine [endoplasmic reticulum]. Transport of Cocaine, Endoplasmic Reticulum, no gene assigned.
- 5-amino-2-oxopentanoic acid [peroxisome] ⇌ 5-amino-2-oxopentanoic acid [cytosol]. Transport of 5-Amino-2-Oxopentanoic Acid, Peroxisome, no gene assigned.
- 5-amino-2-oxopentanoic acid [cytosol] ⇌ 5-amino-2-oxopentanoic acid [extracellular]. Transport of 5-Amino-2-Oxopentanoic Acid, Extracellular, no gene assigned.
- lanosterol [endoplasmic reticulum] → lanosterol [cytosol]. Transport of Lanosterol, Endoplasmic Reticulum, no gene assigned.
- lanosterol [cytosol] → lanosterol [extracellular]. Transport of Lanosterol, no gene assigned. PMID 10998465.
- apoB100 [cytosol] ⇌ apoB100 [extracellular]. Transport of Apo B, Extracellular, no gene assigned.
- apoC1 [cytosol] ⇌ apoC1 [extracellular]. Transport of Apo C1, Extracellular, no gene assigned.
- apoC2 [cytosol] ⇌ apoC2 [extracellular]. Transport of Apo C2, Extracellular, no gene assigned.
- apoC3 [cytosol] ⇌ apoC3 [extracellular]. Transport of Apo C3, Extracellular, no gene assigned.
- apoE [cytosol] ⇌ apoE [extracellular]. Transport of Apo E, Extracellular, no gene assigned.
- Dopamine 4-O-Sulphate [cytosol] → Dopamine 4-O-Sulphate [extracellular]. Dopamine 4-0-Sulfate Transport (Diffusion), no gene assigned. PMID 23826355.
- ATP [cytosol] + H2O [cytosol] + Dopamine-4-O-Glucuronide [cytosol] → ADP [cytosol] + H+ [cytosol] + Pi [cytosol] + Dopamine-4-O-Glucuronide [extracellular]. Dopamine 4-O-Glucuronide Transport (EC 3.6.3.44), encoded by ABCC1.
- ATP [cytosol] + H2O [cytosol] + Dopamine-3-O-Glucuronide [cytosol] → ADP [cytosol] + H+ [cytosol] + Pi [cytosol] + Dopamine-3-O-Glucuronide [extracellular]. Dopamine 3-O-Glucuronide Transport (EC 3.6.3.44), encoded by ABCC1. PMID 8640791.
- 5-S-glutathionyl-L-dopa [cytosol] + ATP [cytosol] + H2O [cytosol] → ADP [cytosol] + H+ [cytosol] + Pi [cytosol] + 5-S-glutathionyl-L-dopa [extracellular]. Transport of 5-S-Glutathionyl-L-Dopa (EC 3.6.3.44), encoded by RALBP1 or ABCC1. PMID 9164836.
- 5-S-cysteinyldopa [cytosol] ⇌ 5-S-cysteinyldopa [extracellular]. Transport of 5-S-Cysteinyldopa, no gene assigned.
- ATP [cytosol] + H2O [cytosol] + 4-S-Glutathionyl-5,6-Dihydroxyindoline [cytosol] → ADP [cytosol] + H+ [cytosol] + Pi [cytosol] + 4-S-Glutathionyl-5,6-Dihydroxyindoline [extracellular]. Transport of 4-S-Glutathionyl-5, 6-Dihydroxyindoline, no gene assigned.
- 5-S-Cysteinyldopamine [cytosol] ⇌ 5-S-Cysteinyldopamine [extracellular]. Transport of 5-S-Cysteinyldopamine, no gene assigned.
- 5-S-glutathionyl-dopamine [cytosol] + ATP [cytosol] + H2O [cytosol] → ADP [cytosol] + H+ [cytosol] + Pi [cytosol] + 5-S-glutathionyl-dopamine [extracellular]. Transport of 5-S-Glutathionyl-Dopamine (EC 3.6.3.44), encoded by RALBP1 or ABCC1.
- 6,7-dihydroxy-1,2,3,4-tetrahydroisoquinoline [cytosol] ⇌ 6,7-dihydroxy-1,2,3,4-tetrahydroisoquinoline [extracellular]. Transport of 6, 7-Dihydroxy-1, 2, 3, 4-Tetrahydroisoquinoline, no gene assigned. PMID 8420138.
- 1,2-dehydrosalsolinol [cytosol] ⇌ 1,2-dehydrosalsolinol [extracellular]. Transport of 6, 7-Dihydroxy-1, 2, 3, 4-Tetrahydroisoquinoline, no gene assigned. PMID 8420138.
- GA1 [extracellular] → GA1 [lysosome]. Ganglioside Ga1 (Asialo Gm1) Endocytosis, no gene assigned.
- GM1alpha [extracellular] → GM1alpha [lysosome]. Ganglioside Gm1A Endocytosis, no gene assigned.
- GM2alpha [extracellular] → GM2alpha [lysosome]. Ganglioside Gm2A Endocytosis, no gene assigned.
- Galactosyl Glucosyl Ceramide [extracellular] → Galactosyl Glucosyl Ceramide [Golgi apparatus]. Lactosylceramide Endocytosis, no gene assigned.
- Galactosyl Glucosyl Ceramide [extracellular] → Galactosyl Glucosyl Ceramide [lysosome]. Lactosylceramide Endocytosis, no gene assigned.
- GD3 [extracellular] → GD3 [Golgi apparatus]. Ganglioside Gd3 Endocytosis, no gene assigned.
- GD3 [extracellular] → GD3 [lysosome]. Ganglioside Gd3 Endocytosis, no gene assigned.
- GD3 [lysosome] → GD3 [cytosol]. Transport of Gd3, Lysosomal, no gene assigned.
- GD3 [cytosol] → GD3 [mitochondria]. Transport of Gd3, Mitochondrial, no gene assigned.
- Ganglioside Gm1 [extracellular] → Ganglioside Gm1 [Golgi apparatus]. Ganglioside Gm1 Endocytosis, no gene assigned.
- Ganglioside Gm1 [extracellular] → Ganglioside Gm1 [lysosome]. Ganglioside Gm1 Endocytosis, no gene assigned.
- GM2 [extracellular] → GM2 [Golgi apparatus]. Ganglioside Gm2 Endocytosis, no gene assigned.
- GM2 [extracellular] → GM2 [lysosome]. Ganglioside Gm2 Endocytosis, no gene assigned.
- NH4+ [cytosol] ⇌ NH4+ [endoplasmic reticulum]. Ammonia Er Transport, Diffusion, no gene assigned.
- 19-hydroxytestosterone [cytosol] ⇌ 19-hydroxytestosterone [endoplasmic reticulum]. Omega Hydroxy Testosterone Transport, no gene assigned.
- UDP-galactose [cytosol] → UDP-galactose [nucleus]. UDPgalactose Transport (Nuclear), no gene assigned.
- UDP-galactose [cytosol] → UDP-galactose [endoplasmic reticulum]. UDPgalactose Transport, Endoplasmatic Reticulum, no gene assigned.
- (9Z,12Z,15Z,18Z)-tetracosatetraenoyl-CoA [cytosol] ⇌ (9Z,12Z,15Z,18Z)-tetracosatetraenoyl-CoA [mitochondria]. Fatty Acid Intracellular Transport, Mitochondrial, no gene assigned.
- (6Z,9Z,12Z,15Z,18Z)-tetracosapentaenoyl-CoA [cytosol] ⇌ (6Z,9Z,12Z,15Z,18Z)-tetracosapentaenoyl-CoA [mitochondria]. Fatty Acid Intracellular Transport, Mitochondrial, no gene assigned.
- (9Z,12Z,15Z,18Z,21Z)-tetracosapentaenoyl-CoA [cytosol] ⇌ (9Z,12Z,15Z,18Z,21Z)-tetracosapentaenoyl-CoA [mitochondria]. Fatty Acid Intracellular Transport, Mitochondrial, no gene assigned.
- Phytoceramide [cytosol] → Phytoceramide [Golgi apparatus]. Phytoceramide Transport, Golgi Apparatus, no gene assigned.
- Phytoceramide [cytosol] → Phytoceramide [endoplasmic reticulum]. Phytoceramide Transport, Endoplasmatic Reticulum, no gene assigned.
- sphingosine [cytosol] ⇌ sphingosine [nucleus]. Sphingosine Intracellular Transport, no gene assigned.
- sphingosine [cytosol] ⇌ sphingosine [Golgi apparatus]. Sphingosine Intracellular Transport, no gene assigned.
- dihydroceramide pool [cytosol] → dihydroceramide pool [Golgi apparatus]. Dihydroceramide Transport, Golgi Apparatus, no gene assigned.
- dihydroceramide pool [cytosol] → dihydroceramide pool [endoplasmic reticulum]. Dihydroceramide Transport, Endoplasmatic Reticulum, no gene assigned.
- phytosphingosine [Golgi apparatus] → phytosphingosine [cytosol]. Phytosphingosine Transport, from Golgi to Cytosol (Flippase?), no gene assigned.
- phytosphingosine [endoplasmic reticulum] → phytosphingosine [cytosol]. Phytosphingosine Transport, from Er to Cytosol (Flippase?), no gene assigned.
- 3,4-Dihydroxyphenylethanol [extracellular] ⇌ 3,4-Dihydroxyphenylethanol [cytosol]. Transport of 3, 4-Dihydroxyphenylethanol via Passive Diffusion, no gene assigned.
- D-galactosyl-N-acylsphingosine [cytosol] ⇌ D-galactosyl-N-acylsphingosine [endoplasmic reticulum]. Galactocerebroside Intracellular Transport, no gene assigned.
- D-galactosyl-N-acylsphingosine [cytosol] ⇌ D-galactosyl-N-acylsphingosine [nucleus]. Galactocerebroside Intracellular Transport, no gene assigned.
- ceramide pool [cytosol] ⇌ ceramide pool [nucleus]. Ceramide Transport Protei, no gene assigned.
- GD1a [Golgi apparatus] → GD1a [cytosol]. Transport of Gd1A, no gene assigned.
- GD1a [cytosol] → GD1a [nucleus]. Transport of Gd1A, no gene assigned.
- ADP [Golgi apparatus] + ATP [cytosol] → ADP [cytosol] + ATP [Golgi apparatus]. ADP/ATP Transporter, Golgi, no gene assigned.
- GD1b [cytosol] ⇌ GD1b [lysosome]. Transport of Gd1B, no gene assigned.
- PAP [lysosome] → PAP [cytosol]. Adenosine 3', 5'-Bisphosphate Lysosome Transport, no gene assigned.
- ATP [cytosol] + H2O [cytosol] + Cholic acid-24glucuronide, CA-24G [cytosol] → ADP [cytosol] + H+ [cytosol] + Pi [cytosol] + Cholic acid-24glucuronide, CA-24G [extracellular]. Glucuronidated bile acid excretion (CA-24G), encoded by ABCC2 or ABCC3 or ABCG2. PMID 10529008, 25210150.
- Cholic acid-24glucuronide, CA-24G [cytosol] ⇌ Cholic acid-24glucuronide, CA-24G [endoplasmic reticulum]. Glucuronidated Compound Transport (CA-24G), no gene assigned.
- ATP [cytosol] + H2O [cytosol] + Chenodeoxycholic acid-24glucuronide, CDCA-24G [cytosol] → ADP [cytosol] + H+ [cytosol] + Pi [cytosol] + Chenodeoxycholic acid-24glucuronide, CDCA-24G [extracellular]. Glucuronidated bile acid excretion (CDCA-24G), encoded by ABCC2 or ABCB11 or ABCC3 or ABCG2. PMID 10529008, 25210150.
- Chenodeoxycholic acid-24glucuronide, CDCA-24G [cytosol] ⇌ Chenodeoxycholic acid-24glucuronide, CDCA-24G [endoplasmic reticulum]. Glucuronidated Compound Transport (CDCA-24G), no gene assigned.
- ATP [cytosol] + H2O [cytosol] + Chenodeoxycholic acid-3glucuronide, CDCA-3G [cytosol] → ADP [cytosol] + H+ [cytosol] + Pi [cytosol] + Chenodeoxycholic acid-3glucuronide, CDCA-3G [extracellular]. Glucuronidated bile acid excretion (CDCA-3G), encoded by ABCC2 or ABCB11 or ABCC3 or ABCG2. PMID 10529008, 25210150.
- Chenodeoxycholic acid-3glucuronide, CDCA-3G [cytosol] ⇌ Chenodeoxycholic acid-3glucuronide, CDCA-3G [endoplasmic reticulum]. Glucuronidated Compound Transport (CDCA-3G), no gene assigned.
- ATP [cytosol] + H2O [cytosol] + Deoxycholic acid-24glucuronide, CDA-24G [cytosol] → ADP [cytosol] + H+ [cytosol] + Pi [cytosol] + Deoxycholic acid-24glucuronide, CDA-24G [extracellular]. Glucuronidated bile acid excretion (DCA-24g), encoded by ABCC2 or ABCB11 or ABCC3 or ABCG2. PMID 10529008, 25210150.
- Deoxycholic acid-24glucuronide, CDA-24G [cytosol] ⇌ Deoxycholic acid-24glucuronide, CDA-24G [endoplasmic reticulum]. Glucuronidated Compound Transport (DCA-24g), no gene assigned.
- ATP [cytosol] + H2O [cytosol] + Deoxycholic acid-3glucuronide, CDA-3G [cytosol] → ADP [cytosol] + H+ [cytosol] + Pi [cytosol] + Deoxycholic acid-3glucuronide, CDA-3G [extracellular]. Glucuronidated bile acid excretion (DCA-3G), encoded by ABCC2 or ABCB11 or ABCC3 or ABCG2. PMID 10529008, 25210150.
- Deoxycholic acid-3glucuronide, CDA-3G [cytosol] ⇌ Deoxycholic acid-3glucuronide, CDA-3G [endoplasmic reticulum]. Glucuronidated Compound Transport (DCA-3G), no gene assigned.
- ATP [cytosol] + H2O [cytosol] + Hyocholic acid-24glucuronide, HCA-24G [cytosol] → ADP [cytosol] + H+ [cytosol] + Pi [cytosol] + Hyocholic acid-24glucuronide, HCA-24G [extracellular]. Glucuronidated bile acid excretion (HCA-24G), encoded by ABCC2 or ABCB11 or ABCC3 or ABCG2. PMID 10529008, 25210150.
- Hyocholic acid-24glucuronide, HCA-24G [cytosol] ⇌ Hyocholic acid-24glucuronide, HCA-24G [endoplasmic reticulum]. Glucuronidated Compound Transport (HCA-24G), no gene assigned.
- ATP [cytosol] + H2O [cytosol] + Hyocholic acid-6glucuronide, HCA-6G [cytosol] → ADP [cytosol] + H+ [cytosol] + Pi [cytosol] + Hyocholic acid-6glucuronide, HCA-6G [extracellular]. Glucuronidated bile acid excretion (HCA-6G), encoded by ABCC2 or ABCB11 or ABCC3 or ABCG2. PMID 10529008, 25210150.
- Hyocholic acid-6glucuronide, HCA-6G [cytosol] ⇌ Hyocholic acid-6glucuronide, HCA-6G [endoplasmic reticulum]. Glucuronidated Compound Transport (HCA-6G), no gene assigned.
- ATP [cytosol] + H2O [cytosol] + Hyodeoxycholic acid-24glucuronide, HDCA-24G [cytosol] → ADP [cytosol] + H+ [cytosol] + Pi [cytosol] + Hyodeoxycholic acid-24glucuronide, HDCA-24G [extracellular]. Glucuronidated bile acid excretion (HDCA-24G), encoded by ABCC2 or ABCB11 or ABCC3 or ABCG2. PMID 10529008, 25210150.
- Hyodeoxycholic acid-24glucuronide, HDCA-24G [cytosol] ⇌ Hyodeoxycholic acid-24glucuronide, HDCA-24G [endoplasmic reticulum]. Glucuronidated Compound Transport (HDCA-24G), no gene assigned.
- ATP [cytosol] + H2O [cytosol] + Hyodeoxycholic acid-6glucuronide, HDCA-6G [cytosol] → ADP [cytosol] + H+ [cytosol] + Pi [cytosol] + Hyodeoxycholic acid-6glucuronide, HDCA-6G [extracellular]. Glucuronidated bile acid excretion (HDCA-6G), encoded by ABCC2 or ABCB11 or ABCC3 or ABCG2. PMID 10529008, 25210150.
- Hyodeoxycholic acid-6glucuronide, HDCA-6G [cytosol] ⇌ Hyodeoxycholic acid-6glucuronide, HDCA-6G [endoplasmic reticulum]. Glucuronidated Compound Transport (HDCA-6G), no gene assigned.
- ATP [cytosol] + H2O [cytosol] + Lithocholic acid-24glucuronide, CDCA-24G [cytosol] → ADP [cytosol] + H+ [cytosol] + Pi [cytosol] + Lithocholic acid-24glucuronide, CDCA-24G [extracellular]. Glucuronidated bile acid excretion (LCA-24G), encoded by ABCC2 or ABCB11 or ABCC3 or ABCG2. PMID 10529008, 25210150.
- Lithocholic acid-24glucuronide, CDCA-24G [cytosol] ⇌ Lithocholic acid-24glucuronide, CDCA-24G [endoplasmic reticulum]. Glucuronidated Compound Transport (LCA-24G), no gene assigned.
- ATP [cytosol] + H2O [cytosol] + Lithocholic acid-3glucuronide, CDCA-3G [cytosol] → ADP [cytosol] + H+ [cytosol] + Pi [cytosol] + Lithocholic acid-3glucuronide, CDCA-3G [extracellular]. Glucuronidated bile acid excretion (LCA-3G), encoded by ABCC2 or ABCB11 or ABCC3 or ABCG2. PMID 10529008, 25210150.
- Lithocholic acid-3glucuronide, CDCA-3G [cytosol] ⇌ Lithocholic acid-3glucuronide, CDCA-3G [endoplasmic reticulum]. Glucuronidated Compound Transport (LCA-3G), no gene assigned.
- hyodeoxycholate [cytosol] ⇌ hyodeoxycholate [endoplasmic reticulum]. Bile salt transport (hyodeoxycholic acid), no gene assigned. PMID 15975683.
- 1-alpha,25-dihydroxyvitamin D2 [mitochondria] ⇌ 1-alpha,25-dihydroxyvitamin D2 [cytosol]. 1A25HVITD2tm, no gene assigned.
- 1-alpha,25-dihydroxyvitamin D2 [cytosol] ⇌ 1-alpha,25-dihydroxyvitamin D2 [extracellular]. 1A25HVITD2t, no gene assigned.
- D-glucurono-6,3-lactone [cytosol] ⇌ D-glucurono-6,3-lactone [mitochondria]. GLACtm, no gene assigned.
- H+ [inner mitochondria] + Pi [inner mitochondria] → H+ [mitochondria] + Pi [mitochondria]. PIt2mi, encoded by SLC25A3.
- H+ [inner mitochondria] → H+ [mitochondria]. Htmi, encoded by SLC25A14 or UCP1 or SLC25A27 or UCP3 or UCP2.
- biomass [cytosol] → biomass [extracellular]. MAR10023, no gene assigned.
- acyl-CoA pool [cytosol] ⇌ acyl-CoA pool [peroxisome]. acyl-CoA pool transport (Cytosol to Peroxisome), no gene assigned.
- TAG-chylomicron pool [cytosol] → TAG-chylomicron pool [extracellular]. TAG-chylomicron pool transport (Cytosol to Extracellular), no gene assigned.
- TAG-chylomicron pool [cytosol] ⇌ TAG-chylomicron pool [lysosome]. TAG-chylomicron pool transport (Cytosol to Lysosome), no gene assigned.
- 1,2-diacylglycerol-LD-PC pool [cytosol] ⇌ 1,2-diacylglycerol-LD-PC pool [Golgi apparatus]. 1,2-diacylglycerol-LD-PC pool transport(Cytosol to Golgi apparatus), no gene assigned.
- 1,2-diacylglycerol-LD-PC pool [cytosol] ⇌ 1,2-diacylglycerol-LD-PC pool [nucleus]. 1,2-diacylglycerol-LD-PC pool transport(Cytosol to Nucleus), no gene assigned.
- 1,2-diacylglycerol-LD-PC pool [cytosol] → 1,2-diacylglycerol-LD-PC pool [extracellular]. 1,2-diacylglycerol-LD-PC pool transport(Cytosol to Extracellular), no gene assigned.
- 1,2-diacylglycerol-LD-PI pool [cytosol] ⇌ 1,2-diacylglycerol-LD-PI pool [nucleus]. 1,2-diacylglycerol-LD-PI pool transport(Cytosol to Extracellular), no gene assigned.
- CDP-diacylglycerol-CL pool [cytosol] ⇌ CDP-diacylglycerol-CL pool [mitochondria]. CDP-diacylglycerol-CL pool transport(Cytosol to Mitochondria), no gene assigned.
- fatty acid-chylomicron pool [cytosol] → fatty acid-chylomicron pool [extracellular]. fatty acid-chylomicron pool transport(Cytosol to Extracellular), no gene assigned.
- fatty acid-VLDL pool [cytosol] → fatty acid-VLDL pool [extracellular]. fatty acid-VLDL pool transport(Cytosol to Extracellular), no gene assigned.
- phosphatidate-LD-PI pool [cytosol] ⇌ phosphatidate-LD-PI pool [mitochondria]. phosphatidate-LD-PI pool transport(Cytosol to Mitochondria), no gene assigned.
- phosphatidate-LD-PI pool [cytosol] ⇌ phosphatidate-LD-PI pool [endoplasmic reticulum]. phosphatidate-LD-PI pool transport(Cytosol to Endoplasmic reticulum), no gene assigned.
- phosphatidate-LD-PI pool [cytosol] ⇌ phosphatidate-LD-PI pool [Golgi apparatus]. phosphatidate-LD-PI pool transport (Cytosol to Golgi apparatus), no gene assigned.
- phosphatidate-LD-PS pool [cytosol] ⇌ phosphatidate-LD-PS pool [endoplasmic reticulum]. phosphatidate-LD-PS pool transport (Cytosol to Endoplasmic reticulum), no gene assigned.
- phosphatidate-LD-PS pool [cytosol] ⇌ phosphatidate-LD-PS pool [Golgi apparatus]. phosphatidate-LD-PS pool transport (Cytosol to Golgi apparatus), no gene assigned.
- [protein] [cytosol] ⇌ [protein] [endoplasmic reticulum]. protein transport (Cytosol to Endoplasmic reticulum), no gene assigned.
- N-formyl-L-glutamate [cytosol] → N-formyl-L-glutamate [extracellular]. N-formyl-L-glutamate transport (Cytosol to Extracellular), no gene assigned.
- ATP [cytosol] + H2O [cytosol] + alpha-muricholic acid [cytosol] → ADP [cytosol] + H+ [cytosol] + Pi [cytosol] + alpha-muricholic acid [extracellular]. MAR10073, encoded by ABCB11 or ABCC3. PMID 2018466, 6861760.
- ATP [cytosol] + H2O [cytosol] + beta-muricholic acid [cytosol] → ADP [cytosol] + H+ [cytosol] + Pi [cytosol] + beta-muricholic acid [extracellular]. MAR10075, encoded by ABCB11 or ABCC3. PMID 2018466, 6861760.
- ATP [cytosol] + H2O [cytosol] + tauro-alpha-muricholic acid [cytosol] → ADP [cytosol] + H+ [cytosol] + Pi [cytosol] + tauro-alpha-muricholic acid [extracellular]. MAR10079, encoded by ABCB11 or ABCC3. PMID 17404808, 19498215.